fatty acid beta-oxidation I in an organism or community that the file does not name
Subsystem of HB (cumbof/muODE), a genome-scale metabolic model of an organism or community that the file does not name. It holds 51 reactions and 3 genes.

1. Succinyl-CoA:acetyl-CoA C-acyltransferase, EC 2.3.1.16, 2.3.1.9
   CoA + 3-Oxoadipyl-CoA => Acetyl-CoA + Succinyl-CoA  (cytosol)
   Genes: DS996842_1_126 or DS996842_1_127
   KEGG R00829; MetaNetX MNXR94967

2. acetyl-CoA:propanoyl-CoA 2-C-acetyltransferase, EC 2.3.1.16, 2.3.1.9
   Acetyl-CoA + Propionyl-CoA <=> CoA + 2-Methylacetoacetyl-CoA  (cytosol)
   Genes: DS996842_1_126 or DS996842_1_127
   KEGG R00927; MetaNetX MNXR95195

3. butanoyl-CoA:acetyl-CoA C-butanoyltransferase, EC 2.3.1.16, 2.3.1.9
   Acetyl-CoA + Butyryl-CoA <=> CoA + 3-Oxohexanoyl-CoA  (cytosol)
   Genes: DS996842_1_126 or DS996842_1_127
   KEGG R01177; MetaNetX MNXR95196

4. (S)-Hydroxyhexanoyl-CoA:NAD+ oxidoreductase, EC 1.1.1.35
   NAD + (S)-Hydroxyhexanoyl-CoA <=> H+ + NADH + 3-Oxohexanoyl-CoA  (cytosol)
   Genes: DS996842_1_131
   KEGG R04748; MetaNetX MNXR100543

5. Octanoyl-CoA:acetyl-CoA C-acyltransferase, EC 2.3.1.16, 2.3.1.9
   Acetyl-CoA + Octanoyl-CoA <=> CoA + 3-Oxodecanoyl-CoA  (cytosol)
   Genes: DS996842_1_126 or DS996842_1_127
   KEGG R03778; MetaNetX MNXR95198

6. (S)-Hydroxydecanoyl-CoA:NAD+ oxidoreductase, EC 1.1.1.35
   NAD + (S)-Hydroxydecanoyl-CoA <=> H+ + NADH + 3-Oxodecanoyl-CoA  (cytosol)
   Genes: DS996842_1_131
   KEGG R04743; MetaNetX MNXR100545

7. myristoyl-CoA:acetylCoA C-myristoyltransferase, EC 2.3.1.16, 2.3.1.9
   Acetyl-CoA + Myristoyl-CoA <=> CoA + 3-Oxopalmitoyl-CoA  (cytosol)
   Genes: DS996842_1_126 or DS996842_1_127
   KEGG R03991; MetaNetX MNXR95203

8. (S)-3-Hydroxyhexadecanoyl-CoA:NAD+ oxidoreductase, EC 1.1.1.35
   NAD + (S)-3-Hydroxyhexadecanoyl-CoA <=> H+ + NADH + 3-Oxopalmitoyl-CoA  (cytosol)
   Genes: DS996842_1_131
   KEGG R04737; MetaNetX MNXR100548

9. Decanoyl-CoA:acetyl-CoA C-acyltransferase, EC 2.3.1.16, 2.3.1.9
   Acetyl-CoA + Decanoyl-CoA <=> CoA + 3-Oxododecanoyl-CoA  (cytosol)
   Genes: DS996842_1_126 or DS996842_1_127
   KEGG R04742; MetaNetX MNXR95200

10. (S)-3-Hydroxydodecanoyl-CoA:NAD+ oxidoreductase, EC 1.1.1.35
   NAD + (S)-3-Hydroxydodecanoyl-CoA <=> H+ + NADH + 3-Oxododecanoyl-CoA  (cytosol)
   Genes: DS996842_1_131
   KEGG R04741; MetaNetX MNXR100546

11. Hexanoyl-CoA:acetyl-CoA C-acyltransferase, EC 2.3.1.16, 2.3.1.9
   Acetyl-CoA + Hexanoyl-CoA <=> CoA + 3-Oxooctanoyl-CoA  (cytosol)
   Genes: DS996842_1_126 or DS996842_1_127
   KEGG R04747; MetaNetX MNXR109092

12. (S)-Hydroxyoctanoyl-CoA:NAD+ oxidoreductase, EC 1.1.1.35
   NAD + (S)-Hydroxyoctanoyl-CoA <=> H+ + NADH + 3-Oxooctanoyl-CoA  (cytosol)
   Genes: DS996842_1_131
   KEGG R04745; MetaNetX MNXR100544

13. rxn03796, EC 2.3.1.16, 2.3.1.9
   CoA + Benzoyl acetyl-CoA <=> H+ + Acetyl-CoA + Benzoyl-CoA  (cytosol)
   Genes: DS996842_1_126 or DS996842_1_127
   KEGG R05506; MetaNetX MNXR109642

14. Acyl-CoA:acetyl-CoA C-acyltransferase, EC 2.3.1.16, 2.3.1.9
   Acetyl-CoA + Acyl-CoA <=> CoA + 3-Oxoacyl-CoA  (cytosol)
   Genes: DS996842_1_126 or DS996842_1_127
   KEGG R00391; MetaNetX MNXR100928

15. (3S)-3-Hydroxyacyl-CoA:NAD+ oxidoreductase, EC 1.1.1.35
   NAD + (S)-3-Hydroxyacyl-CoA <=> H+ + NADH + 3-Oxoacyl-CoA  (cytosol)
   Genes: DS996842_1_131
   KEGG R01778; MetaNetX MNXR100551

16. Lauroyl-CoA:acetyl-CoA C-acyltransferase, EC 2.3.1.16, 2.3.1.9
   Acetyl-CoA + Lauroyl-CoA <=> CoA + 3-Oxotetradecanoyl-CoA  (cytosol)
   Genes: DS996842_1_126 or DS996842_1_127
   KEGG R03858; MetaNetX MNXR95201

17. (S)-3-Hydroxytetradecanoyl-CoA:NAD+ oxidoreductase, EC 1.1.1.35
   H+ + NADH + 3-Oxotetradecanoyl-CoA => NAD + (S)-3-Hydroxytetradecanoyl-CoA  (cytosol)
   Genes: DS996842_1_131
   KEGG R04739; MetaNetX MNXR100547

18. (S)-3-Hydroxytetradecanoyl-CoA hydro-lyase, EC 4.2.1.74
   (S)-3-Hydroxytetradecanoyl-CoA <=> H2O + (2E)-Tetradecenoyl-CoA  (cytosol)
   KEGG R04740; MetaNetX MNXR97891

19. rxn07681, EC 2.3.1.16, 2.3.1.9
   Acetyl-CoA + OPC6-CoA <=> CoA + 3-Oxo-OPC8-CoA  (cytosol)
   Genes: DS996842_1_126 or DS996842_1_127
   KEGG R07891; MetaNetX MNXR111474

20. rxn07680, EC 1.1.1.35
   NAD + 3-Hydroxy-OPC8-CoA <=> H+ + NADH + 3-Oxo-OPC8-CoA  (cytosol)
   Genes: DS996842_1_131
   KEGG R07890; MetaNetX MNXR111473

21. rxn07685, EC 2.3.1.16, 2.3.1.9
   Acetyl-CoA + OPC4-CoA <=> CoA + 3-Oxo-OPC6-CoA  (cytosol)
   Genes: DS996842_1_126 or DS996842_1_127
   KEGG R07895; MetaNetX MNXR111478

22. rxn07684, EC 1.1.1.35
   NAD + 3-Hydroxy-OPC6-CoA <=> H+ + NADH + 3-Oxo-OPC6-CoA  (cytosol)
   Genes: DS996842_1_131
   KEGG R07894; MetaNetX MNXR111477

23. rxn07689, EC 2.3.1.16, 2.3.1.9
   Acetyl-CoA + (+)-7-Isojasmonic acid CoA <=> CoA + 3-Oxo-OPC4-CoA  (cytosol)
   Genes: DS996842_1_126 or DS996842_1_127
   KEGG R07899; MetaNetX MNXR111482

24. rxn07688, EC 1.1.1.35
   NAD + 3-Hydroxy-OPC4-CoA <=> H+ + NADH + 3-Oxo-OPC4-CoA  (cytosol)
   Genes: DS996842_1_131
   KEGG R07898; MetaNetX MNXR111481

25. rxn07727, EC 2.3.1.16, 2.3.1.9
   Acetyl-CoA + (4Z,7Z,10Z,13Z,16Z,19Z)-Docosahexaenoyl-CoA <=> CoA + (6Z,9Z,12Z,15Z,18Z,21Z)-3-Oxotetracosahexa-6,9,12,15,18,21-enoyl-CoA  (cytosol)
   Genes: DS996842_1_126 or DS996842_1_127
   KEGG R07937; MetaNetX MNXR111520

26. rxn07743, EC 2.3.1.16, 2.3.1.9
   Acetyl-CoA + (4Z,7Z,10Z,13Z,16Z)-Docosapentaenoyl-CoA <=> CoA + (6Z,9Z,12Z,15Z,18Z)-3-Oxotetracosapenta-6,9,12,15,18-enoyl-CoA  (cytosol)
   Genes: DS996842_1_126 or DS996842_1_127
   KEGG R07953; MetaNetX MNXR111536

27. 7-methyl-3-oxo-6-octenoyl-CoA:acetyl-CoA C-acyltransferase, EC 2.3.1.16, 2.3.1.9
   CoA + 7-Methyl-3-oxo-6-octenoyl-CoA <=> Acetyl-CoA + 5-Methylhex-4-enoyl-CoA  (cytosol)
   Genes: DS996842_1_126 or DS996842_1_127
   KEGG R08091; MetaNetX MNXR111670

28. 3-methylcrotonyl-CoA:acetyl-CoA C-acyltransferase, EC 2.3.1.16, 2.3.1.9
   CoA + 5-Methyl-3-oxo-4-hexenoyl-CoA <=> H+ + Acetyl-CoA + Dimethylacryloyl-CoA  (cytosol)
   Genes: DS996842_1_126 or DS996842_1_127
   KEGG R08095; MetaNetX MNXR111674

29. (S)-3-Hydroxybutanoyl-CoA:NAD+ oxidoreductase, EC 1.1.1.35
   NAD + (S)-3-Hydroxybutyryl-CoA <=> H+ + NADH + Acetoacetyl-CoA  (cytosol)
   Genes: DS996842_1_131
   KEGG R01975; MetaNetX MNXR100541

30. 3-Hydroxypropionyl-CoA hydro-lyase, EC 4.2.1.116
   3-Hydroxypropanoyl-CoA <=> H2O + Acrylyl-CoA  (cytosol)
   KEGG R03045; MetaNetX MNXR100691

31. (S)-3-Hydroxydodecanoyl-CoA hydro-lyase, EC 4.2.1.74
   (S)-3-Hydroxydodecanoyl-CoA <=> H2O + (2E)-Dodecenoyl-CoA  (cytosol)
   KEGG R04170; MetaNetX MNXR97890

32. (2S,3S)-3-Hydroxy-2-methylbutanoyl-CoA hydro-liase, EC 4.2.1.150
   2-methyl-3-hydroxy-butyryl-CoA <=> H2O + Tiglyl-CoA  (cytosol)
   KEGG R04204; MetaNetX MNXR97894

33. (S)-3-Hydroxyisobutyryl-CoA hydro-lyase, EC 4.2.1.150
   H2O + Methacrylyl-CoA <=> (S)-3-Hydroxyisobutyryl-CoA  (cytosol)
   MetaNetX MNXR97885

34. (S)-3-Hydroxyhexadecanoyl-CoA hydro-lyase, EC 4.2.1.74
   (S)-3-Hydroxyhexadecanoyl-CoA <=> H2O + (2E)-Hexadecenoyl-CoA  (cytosol)
   KEGG R04738; MetaNetX MNXR97892

35. (S)-Hydroxydecanoyl-CoA hydro-lyase, EC 4.2.1.74
   (S)-Hydroxydecanoyl-CoA <=> H2O + (2E)-Decenoyl-CoA  (cytosol)
   KEGG R04744; MetaNetX MNXR97889

36. (S)-Hydroxyoctanoyl-CoA hydro-lyase, EC 4.2.1.74
   (S)-Hydroxyoctanoyl-CoA <=> H2O + (2E)-Octenoyl-CoA  (cytosol)
   KEGG R04746; MetaNetX MNXR97888

37. (S)-Hydroxyhexanoyl-CoA hydro-lyase, EC 4.2.1.74
   (S)-Hydroxyhexanoyl-CoA <=> H2O + (2E)-Hexenoyl-CoA  (cytosol)
   KEGG R04749; MetaNetX MNXR97886

38. 3alpha,7alpha,24-trihydroxy-5beta-cholestanoyl-CoA:NAD+ oxidoreductase, EC 1.1.1.35
   NAD + 3alpha,7alpha,24-Trihydroxy-5beta-cholestanoyl-CoA <=> H+ + NADH + 3alpha,7alpha-Dihydroxy-5beta-24-oxocholestanoyl-CoA  (cytosol)
   Genes: DS996842_1_131
   KEGG R04810; MetaNetX MNXR109134

39. acetyl-CoA C-acyltransferase, putative / 3-ketoacyl-CoA thiolase, putative, EC 2.3.1.16, 2.3.1.9
   CoA + 3alpha,7alpha-Dihydroxy-5beta-24-oxocholestanoyl-CoA => Propionyl-CoA + Chenodeoxyglycocholoyl-CoA  (cytosol)
   Genes: DS996842_1_126 or DS996842_1_127

40. 3alpha,7alpha,12alpha,24-tetrahydroxy-5beta-cholestanoyl-CoA:NAD+ oxidoreductase, EC 1.1.1.35
   NAD + 3alpha,7alpha,12alpha,24-Tetrahydroxy-5beta-cholestanoyl-CoA <=> H+ + NADH + 3alpha,7alpha,12alpha-Trihydroxy-5beta-24-oxocholestanoyl-CoA  (cytosol)
   Genes: DS996842_1_131
   KEGG R04812; MetaNetX MNXR109136

41. 3alpha,7alpha,12alpha,24-tetrahydroxy-5beta-cholestanoyl-CoA:NAD+ oxidoreductase, EC 1.1.1.35
   NAD + (24R,25R)-3alpha,7alpha,12alpha,24-Tetrahydroxy-5beta-cholestan-26- oyl-CoA <=> H+ + NADH + 3alpha,7alpha,12alpha-Trihydroxy-5beta-24-oxocholestanoyl-CoA  (cytosol)
   Genes: DS996842_1_131

42. (3S)-3-Hydroxyacyl-CoA:NAD+ oxidoreductase, EC 1.1.1.35
   NAD + (Hydroxymethylphenyl)succinyl-CoA <=> H+ + NADH + Benzoylsuccinyl-CoA  (cytosol)
   Genes: DS996842_1_131
   KEGG R05575; MetaNetX MNXR109693

43. (S)-3-hydroxyacyl-CoA:NAD+ oxidoreductase, EC 1.1.1.35
   H+ + NADH + 3-Oxoadipyl-CoA => NAD + (3S)-3-Hydroxyadipyl-CoA  (cytosol)
   Genes: DS996842_1_131
   KEGG R06941; MetaNetX MNXR100555

44. (3S)-3-Hydroxyacyl-CoA hydro-lyase, EC 4.2.1.74
   (S)-3-Hydroxyacyl-CoA <=> H2O + trans-2-Enoyl-CoA  (cytosol)
   KEGG R02685; MetaNetX MNXR107667

45. rxn07679, EC 4.2.1.74
   3-Hydroxy-OPC8-CoA <=> H2O + trans-2-Enoyl-OPC8-CoA  (cytosol)
   KEGG R07889; MetaNetX MNXR111472

46. rxn07683, EC 4.2.1.74
   3-Hydroxy-OPC6-CoA <=> H2O + trans-2-Enoyl-OPC6-CoA  (cytosol)
   KEGG R07893; MetaNetX MNXR111476

47. rxn07687, EC 4.2.1.74
   3-Hydroxy-OPC4-CoA <=> H2O + trans-2-Enoyl-OPC4-CoA  (cytosol)
   KEGG R07897; MetaNetX MNXR111480

48. 3-hydroxy-5-methylhex-4-enoyl-CoA:NAD+ oxidoreductase, EC 1.1.1.35
   NAD + 3-Hydroxy-5-methylhex-4-enoyl-CoA <=> H+ + NADH + 5-Methyl-3-oxo-4-hexenoyl-CoA  (cytosol)
   Genes: DS996842_1_131
   KEGG R08094; MetaNetX MNXR111673

49. 3-hydroxyacyl-CoA dehydrogenase (3-oxooctadecanoyl-CoA), EC 1.1.1.35
   NAD + (S)-3-Hydroxyoctadecanoyl-CoA => H+ + NADH + 3-Oxostearoyl-CoA  (cytosol)
   Genes: DS996842_1_131

50. 3-ketoacyl-CoA thiolase, EC 2.3.1.16, 2.3.1.9
   CoA + 3-Oxostearoyl-CoA => H+ + Acetyl-CoA + Palmitoyl-CoA  (cytosol)
   Genes: DS996842_1_126 or DS996842_1_127

51. 3-Hydroxy-2-methylpropanoate:NAD+ oxidoreductase, EC 1.1.1.35
   NAD + (2R)-3-hydroxy-2-methylpropanoate <=> H+ + NADH + (2S)-2-methyl-3-oxopropanoate  (cytosol)
   Genes: DS996842_1_131

Genes: DS996842_1_126, DS996842_1_127, DS996842_1_131